BIFADO (manuelgloeckler/ncmw): D-xylose
Organism: an organism or community that the file does not name
3 reactions and 3 genes.

reaction | equation | compartment | EC | gene rule | PMID
xylose isomerase | D-Xylose_C5H10O5 <-> D-Xylulose_C5H10O5 | cytosol | 5.3.1.5 | BIFADO_00684 | -
xylulokinase | ATP_C10H16N5O13P3 + D-Xylulose_C5H10O5 -> ADP_C10H15N5O10P2 + H+ + D-Xylulose 5-phosphate_C5H11O8P | cytosol | 2.7.1.17 | BIFADO_00699 | -
D-xylulose reductase | H+ + NADH_C21H29N7O14P2 + D-Xylulose_C5H10O5 <-> NAD+_C21H27N7O14P2 + Xylitol_C5H12O5 | cytosol | 1.1.1.9 | BIFADO_00566 | -